SRR9205555.asm1 (Gibbons-Lab/2021_microbiome_course_data): Selenoamino acid metabolism
Organism: an organism or community that the file does not name
6 reactions and 6 genes.
The model file names no subsystems; reactions are grouped by the subsystem or pathway that their identifiers have in BiGG, VMH, KEGG or MetaCyc, so a group may be only a fragment of its pathway.

- H2O + Se-Adenosylselenohomocysteine -> Adenosine + Selenohomocysteine in the cytosol. Se-Adenosylselenohomocysteine hydrolase (EC 3.3.1.1), encoded by k141_480_100. MetaNetX MNXR104302.
- H2O + Se-Adenosylselenohomocysteine <-> Adenosine + Selenohomocysteine in the cytosol. Se-Adenosylselenohomocysteine hydrolase (EC 3.3.1.1), encoded by k141_480_100. MetaNetX MNXR104302.
- ATP + H+ + Selenate -> Adenylylselenate + Diphosphate in the cytosol. Selenate adenylyltransferase (EC 2.7.7.4), encoded by k141_28_73 or (k141_28_74 and k141_28_75). MetaNetX MNXR104310.
- Adenylylselenate + ATP -> 3'-Phosphoadenylylselenate + ADP + H+ in the cytosol. Adenylyl-selenate kinase (EC 2.7.1.25), encoded by k141_28_73 or (k141_28_74 and k141_28_75). MetaNetX MNXR95491.
- O-Acetyl-L-serine + Selenide -> Acetate + Selenocysteine in the cytosol. O3-Acetyl-L-serine acetate-lyase (adding hydrogen sulfide), cytosol (EC 2.5.1.47), encoded by k141_494_144. KEGG R03601; MetaNetX MNXR95414.
- NADPH + Selenocysteine -> L-Alanine + NADP+ + Selenide in the cytosol. Selenocysteine lyase (nadph), encoded by k141_413_71. MetaNetX MNXR104313.